filtered-Reactions.tbl (DriesClose/Validation-PaRMMoSaHN): L-threonine degradation I
Organism: an organism or community that the file does not name
4 reactions and 6 genes.

reaction | equation | compartment | EC | gene rule | PMID
rxn00165_c0: L-serine ammonia-lyase | L-Serine => Pyruvate + NH3 | cytosol | 4.3.1.19, 4.2.1.16 | MAHDIM_04865 and MAHDIM_04870 | -
rxn00670_c0: propanoyl-CoA:phosphate propanoyltransferase | Phosphate + Propionyl-CoA <=> CoA + Propionyl phosphate | cytosol | 2.3.1.222 | MAHDIM_09350 | -
rxn00737_c0: L-threonine ammonia-lyase (2-oxobutanoate-forming) | L-Threonine => NH3 + 2-Oxobutyrate | cytosol | 4.3.1.19, 4.2.1.16 | MAHDIM_06910 | -
rxn02812_c0: ATP:branched-chain-fatty-acid 1-phosphotransferase | H+ + ATP + Isobutyrate <=> ADP + 2-Methylpropionyl phosphate | cytosol | 2.7.2.7, 2.7.2.1, 2.7.2.15, 2.7.2.14 | MAHDIM_11590 or MAHDIM_11595 | -

Genes: MAHDIM_04865, MAHDIM_04870, MAHDIM_09350, MAHDIM_06910, MAHDIM_11590, MAHDIM_11595